Beta-alanine metabolism in Staphylococcus aureus subsp aureus CGS00
Subsystem of AGORA2 Staphylococcus aureus subsp aureus CGS00, a genome-scale metabolic model of Staphylococcus aureus subsp aureus CGS00, version 2.01. It holds 4 reactions and 3 genes.

reaction | equation | compartment | EC | gene rule | PMID
ABUTD: Aminobutyraldehyde Dehydrogenase | 4-Aminobutanal + H2O + NAD+ → 4-Aminobutanoate + 2 H+ + NADH | cytosol | 1.2.1.-, 1.2.1.19, 1.2.1.3 | CGSSA00_RS27150 or CGSSA00_RS27575 | -
ABUTR: 4-Aminobutyraldehyde:nad[c]+ oxidoreductase | 4-Aminobutanal + H2O + NADP+ ⇌ 4-Aminobutanoate + 2 H+ + NADPH | cytosol | 1.2.1.3 | CGSSA00_RS27150 or CGSSA00_RS27575 | -
ASP1DC: Aspartate 1-Decarboxylase | L-aspartate + H+ → beta-alanine + CO2 | cytosol | 4.1.1.11, 4.1.1.15 | 543538.3.708.peg | -
BAMPPALDOX: Beta-Aminopropion Aldehyde:NAD+ Oxidoreductase | beta-Aminopropion aldehyde + H2O + NAD+ → beta-alanine + 2 H+ + NADH | cytosol | - | CGSSA00_RS27575 or CGSSA00_RS27150 | -

Genes: CGSSA00_RS27150, CGSSA00_RS27575, 543538.3.708.peg